# Nucleotide metabolism - Acinetobacter guillouiae
KEGG pathway agu01232
Organism: Acinetobacter guillouiae (Prokaryotes > Bacteria > other Gammaproteobacteria > Acinetobacter)
Derived from the reference map by orthology, which does not show that the pathway is active here.
Class: Pathway map

## Deoxyribonucleotide biosynthesis, ADP/GDP/CDP/UDP => dATP/dGTP/dCTP/dUTP (module M00053, complete in this genome)
1) ADP => dADP. dADP + Thioredoxin disulfide + H2O <=> Thioredoxin + ADP (R02017, EC 1.17.4.1). Catalysed by ribonucleoside-diphosphate reductase alpha chain: nrdA (AS4_08440); ribonucleoside-diphosphate reductase beta chain: nrdB (AS4_08420).
2) dADP <=> dATP. ATP + dADP <=> ADP + dATP (R01137, EC 2.7.4.6). Catalysed by nucleoside-diphosphate kinase: ndk (AS4_38100).
3) New starting compound: GDP => dGDP. dGDP + Thioredoxin disulfide + H2O <=> GDP + Thioredoxin (R02019, EC 1.17.4.1). Catalysed by ribonucleoside-diphosphate reductase alpha chain: nrdA; ribonucleoside-diphosphate reductase beta chain: nrdB.
4) dGDP <=> dGTP. ATP + dGDP <=> ADP + dGTP (R01857, EC 2.7.4.6). Catalysed by nucleoside-diphosphate kinase: ndk.
5) New starting compound: CDP => dCDP. dCDP + Thioredoxin disulfide + H2O <=> Thioredoxin + CDP (R02024, EC 1.17.4.1). Catalysed by ribonucleoside-diphosphate reductase alpha chain: nrdA; ribonucleoside-diphosphate reductase beta chain: nrdB.
6) dCDP <=> dCTP. ATP + dCDP <=> ADP + dCTP (R02326, EC 2.7.4.6). Catalysed by nucleoside-diphosphate kinase: ndk.
7) New starting compound: UDP <=> dUDP. dUDP + Thioredoxin disulfide + H2O <=> Thioredoxin + UDP (R02018, EC 1.17.4.1). Catalysed by ribonucleoside-diphosphate reductase alpha chain: nrdA; ribonucleoside-diphosphate reductase beta chain: nrdB.
8) dUDP <=> dUTP. ATP + dUDP <=> ADP + dUTP (R02331, EC 2.7.4.6). Catalysed by nucleoside-diphosphate kinase: ndk.

## Pyrimidine deoxyribonucleotide biosynthesis, UDP => dTTP (module M00938, complete in this genome)
1) UDP <=> dUDP. Reaction R02018 (nrdA, nrdB), as in step 7 of module M00053.
2) dUDP <=> dUTP. Reaction R02331 (ndk), as in step 8 of module M00053.
3) dUTP => dUMP. dUTP + H2O <=> dUMP + Diphosphate (R02100, EC 3.6.1.23). Catalysed by dUTP diphosphatase: dut (AS4_09000).
4) dUMP => dTMP. dUMP + 5,10-Methylenetetrahydrofolate <=> Dihydrofolate + dTMP (R02101, EC 2.1.1.45). Catalysed by thymidylate synthase: thyA (AS4_05280).
5) dTMP => dTDP. ATP + dTMP <=> ADP + dTDP (R02094, EC 2.7.4.9). Catalysed by dTMP kinase: tmk (AS4_31490).
6) dTDP <=> dTTP. ATP + dTDP <=> ADP + dTTP (R02093, EC 2.7.4.6). Catalysed by nucleoside-diphosphate kinase: ndk.

## Guanine ribonucleotide biosynthesis, IMP => GDP,GTP (module M00050, complete in this genome)
1) IMP => Xanthosine 5'-phosphate. IMP + NAD+ + H2O <=> Xanthosine 5'-phosphate + NADH + H+ (R01130, EC 1.1.1.205). Catalysed by IMP dehydrogenase: guaB (AS4_01770).
2) Xanthosine 5'-phosphate => GMP. ATP + Xanthosine 5'-phosphate + Ammonia <=> AMP + Diphosphate + GMP (R01230, EC 6.3.5.2). Catalysed by GMP synthase (glutamine-hydrolysing): AS4_25640, AS4_31270, guaA (AS4_42260). Alternatively: ATP + Xanthosine 5'-phosphate + L-Glutamine + H2O <=> AMP + Diphosphate + GMP + L-Glutamate (R01231, EC 6.3.5.2). Catalysed by GMP synthase (glutamine-hydrolysing): AS4_25640, AS4_31270, guaA.
3) GMP <=> GDP. ATP + GMP <=> ADP + GDP (R00332, EC 2.7.4.8). Catalysed by guanylate kinase: gmk (AS4_03360).
4) GDP <=> GTP. ATP + GDP <=> ADP + GTP (R00330, EC 2.7.4.6). Catalysed by nucleoside-diphosphate kinase: ndk.

## Pyrimidine ribonucleotide biosynthesis, UMP => UDP/UTP,CDP/CTP (module M00052, complete in this genome)
1) UMP <=> UDP. ATP + UMP <=> ADP + UDP (R00158, EC 2.7.4.22). Catalysed by uridylate kinase: pyrH (AS4_24440).
2) UDP <=> UTP. ATP + UDP <=> ADP + UTP (R00156, EC 2.7.4.6). Catalysed by nucleoside-diphosphate kinase: ndk.
3) UTP => CTP. ATP + UTP + Ammonia <=> ADP + Orthophosphate + CTP (R00571, EC 6.3.4.2). Catalysed by CTP synthase: pyrG (AS4_23540). Alternatively: ATP + UTP + L-Glutamine + H2O <=> ADP + Orthophosphate + CTP + L-Glutamate (R00573, EC 6.3.4.2). Catalysed by CTP synthase: pyrG.
4) CTP <=> CDP. ATP + CDP <=> ADP + CTP (R00570, EC 2.7.4.6). Catalysed by nucleoside-diphosphate kinase: ndk.

## Adenine ribonucleotide biosynthesis, IMP => ADP,ATP (module M00049, complete in this genome)
1) IMP => N6-(1,2-Dicarboxyethyl)-AMP. GTP + IMP + L-Aspartate <=> GDP + Orthophosphate + N6-(1,2-Dicarboxyethyl)-AMP (R01135, EC 6.3.4.4). Catalysed by adenylosuccinate synthase: purA (AS4_18170).
2) N6-(1,2-Dicarboxyethyl)-AMP => AMP. N6-(1,2-Dicarboxyethyl)-AMP <=> Fumarate + AMP (R01083, EC 4.3.2.2). Catalysed by adenylosuccinate lyase: purB (AS4_16830).
3) AMP <=> ADP. ATP + AMP <=> 2 ADP (R00127, EC 2.7.4.3). Catalysed by adenylate kinase: adk (AS4_31980).
4) ADP <=> ATP. ATP + NDP <=> ADP + Nucleoside triphosphate (R00331, EC 2.7.4.6). Catalysed by nucleoside-diphosphate kinase: ndk.

## Adenine ribonucleotide degradation, AMP => Urate (module M00958, partly present)
1) AMP => IMP. Reaction R00181. No gene is listed for this step.
2) IMP => Inosine. IMP + H2O <=> Inosine + Orthophosphate (R01126, EC 3.1.3.5, 3.1.3.-). Catalysed by 5'/3'-nucleotidase: surE (AS4_16920); 5'-nucleotidase / UDP-sugar diphosphatase: AS4_43200; GMP/IMP 5'-nucleotidase: AS4_24290.
3) From the substrate of step 1: AMP => Adenosine. AMP + H2O <=> Adenosine + Orthophosphate (R00183, EC 3.1.3.5). Catalysed by 5'/3'-nucleotidase: surE; 5'-nucleotidase / UDP-sugar diphosphatase: AS4_43200.
4) Adenosine => Inosine. Adenosine + H2O <=> Inosine + Ammonia (R01560, EC 3.5.4.4). Catalysed by purine-nucleoside/S-methyl-5'-thioadenosine phosphorylase / adenosine deaminase: AS4_10450.
5) Inosine <=> Hypoxanthine. Inosine + Orthophosphate <=> Hypoxanthine + alpha-D-Ribose 1-phosphate (R01863, EC 2.4.2.1). Catalysed by purine-nucleoside/S-methyl-5'-thioadenosine phosphorylase / adenosine deaminase: AS4_10450; purine/pyrimidine-nucleoside phosphorylase: AS4_03100, AS4_23390.
6) Hypoxanthine => Xanthine. Reaction R01768 or R01769. No gene is listed for this step.
7) Xanthine => Urate. Reaction R02103 or R02107. No gene is listed for this step.

## Guanine ribonucleotide degradation, GMP => Urate (module M00959, partly present)
1) GMP => Guanosine. GMP + H2O <=> Guanosine + Orthophosphate (R01227, EC 3.1.3.5, 3.1.3.-). Catalysed by 5'/3'-nucleotidase: surE; 5'-nucleotidase / UDP-sugar diphosphatase: AS4_43200; GMP/IMP 5'-nucleotidase: AS4_24290.
2) Guanosine <=> Guanine. Guanosine + Orthophosphate <=> Guanine + alpha-D-Ribose 1-phosphate (R02147, EC 2.4.2.1). Catalysed by purine-nucleoside/S-methyl-5'-thioadenosine phosphorylase / adenosine deaminase: AS4_10450; purine/pyrimidine-nucleoside phosphorylase: AS4_03100, AS4_23390.
3) Guanine => Xanthine. Guanine + H2O <=> Xanthine + Ammonia (R01676, EC 3.5.4.3). Catalysed by guanine deaminase: guaD (AS4_43550).
4) Xanthine => Urate. Reaction R02103 or R02107. No gene is listed for this step.

## Further reactions
Adenine <=> AMP. AMP + Diphosphate <=> Adenine + 5-Phospho-alpha-D-ribose 1-diphosphate (R00190, EC 2.4.2.7). Catalysed by adenine phosphoribosyltransferase: apt (AS4_32620).
Adenine => Hypoxanthine. Adenine + H2O <=> Hypoxanthine + Ammonia (R01244, EC 3.5.4.2). Catalysed by adenine deaminase: AS4_17960.
Hypoxanthine => IMP. IMP + Diphosphate <=> Hypoxanthine + 5-Phospho-alpha-D-ribose 1-diphosphate (R01132, EC 2.4.2.8). Catalysed by hypoxanthine phosphoribosyltransferase: hpt (AS4_43560).
dGTP => Deoxyguanosine. dGTP + H2O <=> Deoxyguanosine + Triphosphate (R01856, EC 3.1.5.1). Catalysed by dGTPase: dgt (AS4_27630).
dGMP => Deoxyguanosine. dGMP + H2O <=> Deoxyguanosine + Orthophosphate (R01968, EC 3.1.3.5). Catalysed by 5'/3'-nucleotidase: surE; 5'-nucleotidase / UDP-sugar diphosphatase: AS4_43200.
Guanine => GMP. GMP + Diphosphate <=> Guanine + 5-Phospho-alpha-D-ribose 1-diphosphate (R01229, EC 2.4.2.22, 2.4.2.8). Catalysed by hypoxanthine phosphoribosyltransferase: hpt; xanthine phosphoribosyltransferase: xpt (AS4_38540).
dGMP <=> dGDP. ATP + dGMP <=> ADP + dGDP (R02090, EC 2.7.4.8). Catalysed by guanylate kinase: gmk.
Uracil => UMP. UMP + Diphosphate <=> Uracil + 5-Phospho-alpha-D-ribose 1-diphosphate (R00966, EC 2.4.2.9). Catalysed by uracil phosphoribosyltransferase: upp (AS4_08640).
UMP => Uridine. UMP + H2O <=> Uridine + Orthophosphate (R00963, EC 3.1.3.5). Catalysed by 5'/3'-nucleotidase: surE; 5'-nucleotidase / UDP-sugar diphosphatase: AS4_43200.
Uridine <=> Uracil. Uridine + Orthophosphate <=> Uracil + alpha-D-Ribose 1-phosphate (R01876, EC 2.4.2.2). Catalysed by purine/pyrimidine-nucleoside phosphorylase: AS4_03100, AS4_23390.
CMP => Cytidine. CMP + H2O <=> Cytidine + Orthophosphate (R00511, EC 3.1.3.5). Catalysed by 5'/3'-nucleotidase: surE; 5'-nucleotidase / UDP-sugar diphosphatase: AS4_43200.
CMP <=> CDP. ATP + CMP <=> ADP + CDP (R00512, EC 2.7.4.25). Catalysed by CMP/dCMP kinase: cmk (AS4_19740).
Cytidine <=> Cytosine. Cytidine + Orthophosphate <=> Cytosine + alpha-D-Ribose 1-phosphate (R02296, EC 2.4.2.2). Catalysed by purine/pyrimidine-nucleoside phosphorylase: AS4_03100, AS4_23390.
dUMP => dUDP. ATP + dUMP <=> ADP + dUDP (R02098, EC 2.7.4.9). Catalysed by dTMP kinase: tmk.
dUMP => Deoxyuridine. dUMP + H2O <=> Deoxyuridine + Orthophosphate (R02102, EC 3.1.3.5). Catalysed by 5'/3'-nucleotidase: surE; 5'-nucleotidase / UDP-sugar diphosphatase: AS4_43200.
dCMP => Deoxycytidine. dCMP + H2O <=> Deoxycytidine + Orthophosphate (R01664, EC 3.1.3.5). Catalysed by 5'/3'-nucleotidase: surE; 5'-nucleotidase / UDP-sugar diphosphatase: AS4_43200.
dCMP <=> dCDP. ATP + dCMP <=> ADP + dCDP (R01665, EC 2.7.4.25). Catalysed by CMP/dCMP kinase: cmk.
dCTP => dUTP. dCTP + H2O <=> dUTP + Ammonia (R02325, EC 3.5.4.13). Catalysed by dCTP deaminase: dcd (AS4_36310).
dTMP => Thymidine. dTMP + H2O <=> Thymidine + Orthophosphate (R01569, EC 3.1.3.5). Catalysed by 5'/3'-nucleotidase: surE; 5'-nucleotidase / UDP-sugar diphosphatase: AS4_43200.
Thymidine <=> Thymine. Thymidine + Orthophosphate <=> Thymine + 2-Deoxy-D-ribose 1-phosphate (R01570, EC 2.4.2.2). Catalysed by purine/pyrimidine-nucleoside phosphorylase: AS4_03100, AS4_23390.
dTTP => dTMP. dTTP + H2O <=> dTMP + Diphosphate (R11323, EC 3.6.1.9, 3.6.1.-). Catalysed by nucleoside triphosphate diphosphatase: AS4_37880; nucleoside triphosphate pyrophosphatase: maf (AS4_32810).
Adenosine <=> Adenine. Adenosine + Orthophosphate <=> Adenine + alpha-D-Ribose 1-phosphate (R01561, EC 2.4.2.1). Catalysed by purine-nucleoside/S-methyl-5'-thioadenosine phosphorylase / adenosine deaminase: AS4_10450; purine/pyrimidine-nucleoside phosphorylase: AS4_03100, AS4_23390.
Xanthine => Xanthosine 5'-phosphate. Xanthosine 5'-phosphate + Diphosphate <=> Xanthine + 5-Phospho-alpha-D-ribose 1-diphosphate (R02142, EC 2.4.2.22, 2.4.2.8). Catalysed by hypoxanthine phosphoribosyltransferase: hpt; xanthine phosphoribosyltransferase: xpt.
Xanthosine 5'-phosphate => Xanthosine. Xanthosine 5'-phosphate + H2O <=> Xanthosine + Orthophosphate (R02719, EC 3.1.3.5). Catalysed by 5'/3'-nucleotidase: surE; 5'-nucleotidase / UDP-sugar diphosphatase: AS4_43200.
Xanthosine <=> Xanthine. Xanthosine + Orthophosphate <=> Xanthine + alpha-D-Ribose 1-phosphate (R02297, EC 2.4.2.1). Catalysed by purine/pyrimidine-nucleoside phosphorylase: AS4_03100, AS4_23390.
ATP => AMP. ATP + H2O <=> AMP + Diphosphate (R00087, EC 3.6.1.9). Catalysed by nucleoside triphosphate diphosphatase: AS4_37880.
GTP => GMP. GTP + H2O <=> GMP + Diphosphate (R00426, EC 3.6.1.9). Catalysed by nucleoside triphosphate diphosphatase: AS4_37880.
UTP => UMP. UTP + H2O <=> UMP + Diphosphate (R00662, EC 3.6.1.9, 3.6.1.-). Catalysed by nucleoside triphosphate diphosphatase: AS4_37880; nucleoside triphosphate pyrophosphatase: maf.
CTP => CMP. CTP + H2O <=> CMP + Diphosphate (R00515, EC 3.6.1.9, 3.6.1.-). Catalysed by nucleoside triphosphate diphosphatase: AS4_37880; nucleoside triphosphate pyrophosphatase: maf.
XTP => Xanthosine 5'-phosphate. XTP + H2O <=> Xanthosine 5'-phosphate + Diphosphate (R02720, EC 3.6.1.66). Catalysed by XTP/dITP diphosphohydrolase: AS4_05400.
dIDP <=> dITP. ATP + dIDP <=> ADP + dITP (R03530, EC 2.7.4.6). Catalysed by nucleoside-diphosphate kinase: ndk.
dITP => 2'-Deoxyinosine 5'-phosphate. dITP + H2O <=> 2'-Deoxyinosine 5'-phosphate + Diphosphate (R03531, EC 3.6.1.66). Catalysed by XTP/dITP diphosphohydrolase: AS4_05400.
2'-Deoxyinosine 5'-phosphate => Deoxyinosine. 2'-Deoxyinosine 5'-phosphate + H2O <=> Deoxyinosine + Orthophosphate (R12958, EC 3.1.3.5). Catalysed by 5'/3'-nucleotidase: surE; 5'-nucleotidase / UDP-sugar diphosphatase: AS4_43200.
IDP <=> ITP. ATP + IDP <=> ADP + ITP (R00722, EC 2.7.4.6). Catalysed by nucleoside-diphosphate kinase: ndk.
dAMP <=> dADP. ATP + dAMP <=> ADP + dADP (R01547, EC 2.7.4.3). Catalysed by adenylate kinase: adk.
dAMP => Deoxyadenosine. dAMP + H2O <=> Deoxyadenosine + Orthophosphate (R02088, EC 3.1.3.5). Catalysed by 5'/3'-nucleotidase: surE; 5'-nucleotidase / UDP-sugar diphosphatase: AS4_43200.

## Modules complete in this genome
Adenine ribonucleotide biosynthesis, IMP => ADP,ATP (M00049)
Guanine ribonucleotide biosynthesis, IMP => GDP,GTP (M00050)
Pyrimidine ribonucleotide biosynthesis, UMP => UDP/UTP,CDP/CTP (M00052)
Deoxyribonucleotide biosynthesis, ADP/GDP/CDP/UDP => dATP/dGTP/dCTP/dUTP (M00053)
Pyrimidine deoxyribonucleotide biosynthesis, UDP => dTTP (M00938)
